One subsystem of bin_41 (msysbio/microbetag), a genome-scale metabolic model of an organism or community that the file does not name: 6 reactions and 1 gene.
The model file names no subsystems; reactions are grouped by the subsystem or pathway that their identifiers have in BiGG, VMH, KEGG or MetaCyc, so a group may be only a fragment of its pathway.

1. NADH hydratase
   H2O + NADH => (R)-NADHX  (cytosol)
   Genes: none (spontaneous)

2. NADHX epimerase
   Adenosine 5'-(3-{5-[(2S)-5-carbamoyl-2-hydroxy-3,4-dihydropyridin-1-yl]-5-deoxy-?-D-ribofuranosyl} dihydrogen diphosphate) <=> (R)-NADHX  (cytosol)
   Genes: SCN18_26_2_15_R1_F_scaffold_63_248664_250355__

3. NADHX dehydratase
   ADP + Adenosine 5'-(3-{5-[(2S)-5-carbamoyl-2-hydroxy-3,4-dihydropyridin-1-yl]-5-deoxy-?-D-ribofuranosyl} dihydrogen diphosphate) => AMP + H+ + NADH + Phosphate  (cytosol)
   Genes: SCN18_26_2_15_R1_F_scaffold_63_248664_250355__

4. NADPH hydratase
   H2O + NADPH => (R)-NADPHX  (cytosol)
   Genes: none (spontaneous)

5. NADPHX epimerase
   (R)-NADPHX <=> (S)-NADPHX  (cytosol)
   Genes: SCN18_26_2_15_R1_F_scaffold_63_248664_250355__

6. NADPHX dehydratase
   ADP + (S)-NADPHX => AMP + H+ + NADPH + Phosphate  (cytosol)
   Genes: SCN18_26_2_15_R1_F_scaffold_63_248664_250355__

Subsystem: Metabolite Repair